Pathway: Ubiquitin mediated proteolysis - Agaricus bisporus var. bisporus H97
KEGG pathway abv04120
Organism: Agaricus bisporus var. bisporus H97 (Eukaryotes > Fungi > Basidiomycetes > Agaricomycetes)
Genes are placed on KEGG's reference pathway by orthology. The organism may not use every step.
Class: Genetic Information Processing > Folding, sorting and degradation

Protein ubiquitination plays an important role in eukaryotic cellular processes. It mainly functions as a signal for 26S proteasome dependent protein degradation. The addition of ubiquitin to proteins being degraded is performed by a reaction cascade consisting of three enzymes, named E1 (ubiquitin activating enzyme), E2 (ubiquitin conjugating enzyme), and E3 (ubiquitin ligase). Each E3 has specificity to its substrate, or proteins to be targeted by ubiquitination. Many E3s are discovered in eukaryotes and they are classified into four types: HECT type, U-box type, single RING-finger type, and multi-subunit RING-finger type. Multi-subunit RING-finger E3s are exemplified by cullin-Rbx E3s and APC/C. They consist of a RING-finger-containing subunit (RBX1 or RBX2) that functions to bind E2s, a scaffold-like cullin molecule, adaptor proteins, and a target recognizing subunit that binds substrates.

Genes
- AGABI2DRAFT_133168 (AGABI2DRAFT133168): ubiquitin [K08770]
- AGABI2DRAFT_193235 (AGABI2DRAFT193235): hypothetical protein [K02977]
- AGABI2DRAFT_192160 (AGABI2DRAFT192160): hypothetical protein [K02977]
- AGABI2DRAFT_191711 (AGABI2DRAFT191711): hypothetical protein [K03178; EC 6.2.1.45]
- AGABI2DRAFT_193789 (AGABI2DRAFT193789): hypothetical protein [K10684; EC 6.2.1.45]
- AGABI2DRAFT_210664 (AGABI2DRAFT210664): hypothetical protein [K10685; EC 6.2.1.45]
- AGABI2DRAFT_190343 (AGABI2DRAFT190343): hypothetical protein [K10686; EC 6.2.1.64]
- AGABI2DRAFT_194319 (AGABI2DRAFT194319): hypothetical protein [K10573; EC 2.3.2.23]
- AGABI2DRAFT_190649 (AGABI2DRAFT190649): hypothetical protein [K06688; EC 2.3.2.23]
- AGABI2DRAFT_137870 (AGABI2DRAFT137870): hypothetical protein [K06689; EC 2.3.2.23]
- AGABI2DRAFT_195199 (AGABI2DRAFT195199): hypothetical protein [K10575; EC 2.3.2.23]
- AGABI2DRAFT_195197 (AGABI2DRAFT195197): hypothetical protein [K04555; EC 2.3.2.23]
- AGABI2DRAFT_190282 (AGABI2DRAFT190282): ubiquitin-conjugating enzyme9 [K10577]
- AGABI2DRAFT_190722 (AGABI2DRAFT190722): hypothetical protein [K10578; EC 2.3.2.23]
- AGABI2DRAFT_71166 (AGABI2DRAFT71166): hypothetical protein [K04554; EC 2.3.2.23]
- AGABI2DRAFT_189108 (AGABI2DRAFT189108): hypothetical protein [K04649; EC 2.3.2.23]
- AGABI2DRAFT_189402 (AGABI2DRAFT189402): hypothetical protein [K10579; EC 2.3.2.34]
- AGABI2DRAFT_195393 (AGABI2DRAFT195393): hypothetical protein [K10580; EC 2.3.2.23]
- AGABI2DRAFT_114397 (AGABI2DRAFT114397): hypothetical protein [K10581; EC 2.3.2.24]
- AGABI2DRAFT_77005 (AGABI2DRAFT77005): hypothetical protein [K10583; EC 2.3.2.23]
- AGABI2DRAFT_189796 (AGABI2DRAFT189796): hypothetical protein [K10688; EC 2.3.2.23, 2.3.2.25]
- AGABI2DRAFT_203625 (AGABI2DRAFT203625): hypothetical protein [K10589; EC 2.3.2.26]
- AGABI2DRAFT_222707 (AGABI2DRAFT222707): hypothetical protein [K10590; EC 2.3.2.26]
- AGABI2DRAFT_186653 (AGABI2DRAFT186653): hypothetical protein [K10591; EC 2.3.2.26]
- AGABI2DRAFT_216986 (AGABI2DRAFT216986): hypothetical protein [K10591; EC 2.3.2.26]
- AGABI2DRAFT_204611 (AGABI2DRAFT204611): hypothetical protein [K10592; EC 2.3.2.26]
- AGABI2DRAFT_224380 (AGABI2DRAFT224380): hypothetical protein [K10597; EC 2.3.2.27]
- AGABI2DRAFT_214914 (AGABI2DRAFT214914): hypothetical protein [K10598; EC 5.2.1.8]
- AGABI2DRAFT_215127 (AGABI2DRAFT215127): hypothetical protein [K10599; EC 2.3.2.27]
- AGABI2DRAFT_222582 (AGABI2DRAFT222582): hypothetical protein [K16061]
- AGABI2DRAFT_214164 (AGABI2DRAFT214164): hypothetical protein [K04706; EC 2.3.2.-]
- AGABI2DRAFT_69892 (AGABI2DRAFT69892): hypothetical protein [K10601; EC 2.3.2.27]
- AGABI2DRAFT_139777 (AGABI2DRAFT139777): hypothetical protein [K03868; EC 2.3.2.32]
- AGABI2DRAFT_190295 (AGABI2DRAFT190295): hypothetical protein [K03094]
- AGABI2DRAFT_209689 (AGABI2DRAFT209689): hypothetical protein [K03362]
- AGABI2DRAFT_151268 (AGABI2DRAFT151268): hypothetical protein [K03361]
- AGABI2DRAFT_176395 (AGABI2DRAFT176395): hypothetical protein [K03361]
- AGABI2DRAFT_176396 (AGABI2DRAFT176396): hypothetical protein [K03361]
- AGABI2DRAFT_190700 (AGABI2DRAFT190700): hypothetical protein [K10259]
- AGABI2DRAFT_192077 (AGABI2DRAFT192077): hypothetical protein [K03360]
- AGABI2DRAFT_184837 (AGABI2DRAFT184837): hypothetical protein [K03360]
- AGABI2DRAFT_195410 (AGABI2DRAFT195410): hypothetical protein [K03872]
- AGABI2DRAFT_218523 (AGABI2DRAFT218523): hypothetical protein [K03869]
- AGABI2DRAFT_217067 (AGABI2DRAFT217067): hypothetical protein [K10609]
- AGABI2DRAFT_72896 (AGABI2DRAFT72896): hypothetical protein [K10610]
- AGABI2DRAFT_241538 (AGABI2DRAFT241538): RING finger domain-containing protein [K03358]
- AGABI2DRAFT_186909 (AGABI2DRAFT186909): hypothetical protein [K03349]
- AGABI2DRAFT_227285 (AGABI2DRAFT227285): hypothetical protein [K03363]
- AGABI2DRAFT_76730 (AGABI2DRAFT76730): hypothetical protein [K03363]
- AGABI2DRAFT_195164 (AGABI2DRAFT195164): hypothetical protein [K03363]
- AGABI2DRAFT_195165 (AGABI2DRAFT195165): hypothetical protein [K03364]
- AGABI2DRAFT_210344 (AGABI2DRAFT210344): hypothetical protein [K03348]
- AGABI2DRAFT_190801 (AGABI2DRAFT190801): hypothetical protein [K03350]
- AGABI2DRAFT_183241 (AGABI2DRAFT183241): hypothetical protein [K03352]
- AGABI2DRAFT_218050 (AGABI2DRAFT218050): hypothetical protein [K03353]
- AGABI2DRAFT_221677 (AGABI2DRAFT221677): hypothetical protein [K03355]
- AGABI2DRAFT_116179 (AGABI2DRAFT116179): hypothetical protein [K03357]
